One subsystem of Path2Models BMID000000142131, a genome-scale metabolic model of Spirochaeta thermophila (strain ATCC 700085 / DSM 6578 / Z-1203): 26 reactions and 26 genes.
The model assigns no subsystems; reactions are grouped by the KEGG pathway of their KEGG reaction, so a group may be only a fragment of its pathway. Arrows are two-way because the pipeline did not curate directions.

- H(+) + GDP-4-dehydro-6-deoxy-alpha-D-mannose(2-) + NADPH <=> GDP-beta-L-fucose(2-) + NADP(+) in the intracellular. GDP-L-fucose:NADP+ 4-oxidoreductase (3,5-epimerizing) (EC 1.1.1.271), encoded by Spith_1622.
- H(+) + UDP-N-acetyl-3-O-(1-carboxylatovinyl)-alpha-D-glucosamine + NADPH <=> NADP(+) + UDP-N-acetyl-alpha-D-muramate in the intracellular. UDP-N-acetylmuramate:NADP+ oxidoreductase (EC 1.1.1.158), encoded by Spith_1868.
- H(+) + NADH(2-) + UDP-N-acetyl-3-O-(1-carboxylatovinyl)-alpha-D-glucosamine <=> UDP-N-acetyl-alpha-D-muramate + NAD(+) in the intracellular. UDP-N-acetylmuramate:NADP+ oxidoreductase (EC 1.1.1.158), encoded by Spith_1868.
- H2O + UDP-D-glucose(2-) + 2 NAD(+) <=> 3 H(+) + 2 NADH(2-) + UDP-alpha-D-glucuronate(3-) in the intracellular. UDP-glucose:NAD+ 6-oxidoreductase (EC 1.1.1.22), encoded by Spith_0011.
- UDP-alpha-D-galacturonate <=> UDP-alpha-D-glucuronate(3-) in the intracellular. UDP-glucuronate 4-epimerase (EC 5.1.3.6), encoded by Spith_0050.
- H2O + GDP-4-dehydro-6-deoxy-alpha-D-mannose(2-) <=> GDP-alpha-D-mannose in the intracellular. GDP-mannose 4,6-hydro-lyase (GDP-4-dehydro-6-deoxy-D-mannose-forming) (EC 4.2.1.47), encoded by Spith_1623.
- UDP-D-glucose(2-) <=> UDP-alpha-D-galactose in the intracellular. UDP-glucose 4-epimerase (EC 5.1.3.2), encoded by Spith_0358 or Spith_1626.
- alpha-D-galactose 1-phosphate(2-) + UDP-D-glucose(2-) <=> alpha-D-glucose 1-phosphate(2-) + UDP-alpha-D-galactose in the intracellular. UDP-glucose:alpha-D-galactose-1-phosphate uridylyltransferase (EC 2.7.7.12), encoded by Spith_0362.
- alpha-D-glucose 6-phosphate(2-) <=> alpha-D-glucose 1-phosphate(2-) in the intracellular. alpha-D-Glucose 1-phosphate 1,6-phosphomutase (EC 5.4.2.10, 5.4.2.2, 5.4.2.5, 5.4.2.6, 5.4.2.8), encoded by Spith_1237.
- H(+) + diphosphate(3-) + UDP-D-glucose(2-) <=> H(+) + UTP (3-) + alpha-D-glucose 1-phosphate(2-) in the intracellular. UTP:alpha-D-glucose-1-phosphate uridylyltransferase (EC 2.7.7.9), encoded by Spith_0089.
- H(+) + ATP + alpha-D-glucose 1-phosphate(2-) <=> diphosphate(3-) + ADP-D-glucose in the intracellular. ATP:alpha-D-glucose-1-phosphate adenylyltransferase (EC 2.7.7.27), encoded by Spith_1410.
- H(+) + diphosphate(3-) + UDP-alpha-D-galactose <=> H(+) + UTP (3-) + alpha-D-galactose 1-phosphate(2-) in the intracellular. UTP:alpha-D-galactose-1-phosphate uridylyltransferase (EC 2.7.7.10), encoded by Spith_0362.
- H(+) + alpha-D-galactose 1-phosphate(2-) + ADP <=> ATP + D-galactopyranose in the intracellular. ATP:D-galactose 1-phosphotransferase (EC 2.7.1.6), encoded by Spith_0363 or Spith_0890.
- UDP-N-acetyl-alpha-D-glucosamine(2-) + phosphoenolpyruvate <=> UDP-N-acetyl-3-O-(1-carboxylatovinyl)-alpha-D-glucosamine + phosphate in the intracellular. Phosphoenolpyruvate:UDP-N-acetyl-D-glucosamine 1-carboxyvinyl-transferase (EC 2.5.1.7), encoded by Spith_0051.
- H2O + N-acetyl-alpha-D-mannosamine + phosphoenolpyruvate <=> N-acetylneuraminate + phosphate in the intracellular. phosphoenolpyruvate:N-acetyl-D-mannosamine C-(1-carboxyvinyl)transferase (phosphate-hydrolysing, 2-carboxy-2-oxoethyl-forming) (EC 2.5.1.56, 4.1.3.19), encoded by Spith_1989.
- N,N'-diacetylchitobiose + H2O <=> 2 N-acetyl-D-glucosamine in the intracellular. chitobiose N-acetylglucosaminohydrolase (EC 3.2.1.52), encoded by Spith_0768 or Spith_1407.
- N-acetyl-D-mannosamine-6-phosphate + H2O + phosphoenolpyruvate <=> N-acetylneuraminate-9-phosphate + phosphate in the intracellular. phosphoenolpyruvate:N-acetyl-D-mannosamine-6-phosphate C-(1-carboxyvinyl)transferase (phosphate-hydrolysing, 2-carboxy-2-oxoethyl-forming) (EC 2.5.1.56, 2.5.1.57), encoded by Spith_1989.
- beta-D-fructofuranose 6-phosphate(2-) <=> alpha-D-glucose 6-phosphate(2-) in the intracellular. alpha-D-Glucose 6-phosphate ketol-isomerase (EC 5.3.1.9), encoded by Spith_2057.
- H(+) + alpha-D-glucose 6-phosphate(2-) + ADP <=> ATP + alpha-D-glucose in the intracellular. ATP:alpha-D-glucose 6-phosphotransferase (EC 2.7.1.1, 2.7.1.2), encoded by Spith_0651.
- an oligophosphate + alpha-D-glucose <=> an oligophosphate + alpha-D-glucose 6-phosphate(2-) in the intracellular. Polyphosphate:D-glucose 6-phosphotransferase (EC 2.7.1.63), encoded by Spith_0651.
- H(+) + ADP + beta-D-fructofuranose 6-phosphate(2-) <=> beta-D-fructofuranose + ATP in the intracellular. ATP:D-fructose 6-phosphotransferase (EC 2.7.1.1, 2.7.1.4), encoded by Spith_0421 or Spith_0479.
- beta-D-fructofuranose 6-phosphate(2-) <=> D-mannopyranose 6-phosphate(2-) in the intracellular. D-mannose-6-phosphate aldose-ketose-isomerase (EC 5.3.1.8), encoded by Spith_1819.
- L-glutamine zwitterion + beta-D-fructofuranose 6-phosphate(2-) <=> 2-ammonio-2-deoxy-D-glucopyranose 6-phosphate(1-) + L-glutamate in the intracellular. L-glutamine:D-fructose-6-phosphate isomerase (deaminating) (EC 2.6.1.16), encoded by Spith_0173.
- H2O + 2-ammonio-2-deoxy-D-glucopyranose 6-phosphate(1-) <=> NH4(+) + beta-D-fructofuranose 6-phosphate(2-) in the intracellular. D-glucosamine-6-phosphate aminohydrolase (ketol isomerizing) (EC 3.5.99.6), encoded by Spith_0173.
- H2O + 1,4-beta-D-Xylan <=> D-xylose + 1,4-beta-D-Xylan in the intracellular. D-xylose xylohydrolase (EC 3.2.1.37), encoded by Spith_1893.
- H2O + Arabinan <=> L-arabinopyranose + Arabinan in the intracellular. alpha-L-arabinan arabinofuranohydrolase (EC 3.2.1.55), encoded by Spith_0748 or Spith_0749.

Subsystem: Amino sugar and nucleotide sugar metabolism